iCW773_rgly (kaistsystemsbiology/MEResource): Pyruvate metabolism
Organism: an organism or community that the file does not name
7 reactions and 9 genes.
The model file names no subsystems; reactions are grouped by the subsystem or pathway that their identifiers have in BiGG, VMH, KEGG or MetaCyc, so a group may be only a fragment of its pathway.

1. acetate kinase, EC 2.7.2.1, 2.7.2.15
   Acetate + ATP <=> Acetyl phosphate + ADP  (cytoplasm)
   Genes: cg3047 [g5]

2. phosphotransacetylase, EC 2.3.1.8
   Acetyl-CoA + Phosphate <=> Acetyl phosphate + CoA  (cytoplasm)
   Genes: cg3048 [g430]

3. alcohol dehydrogenase (ethanol), EC 1.1.1.1, 1.1.1.71
   Ethanol + NAD+ <=> Acetaldehyde + H+ + NADH  (cytoplasm)
   Genes: cg3107 [g12] or cg0273 [g13]

4. acetaldehyde dehydrogenase (acetylating), EC 1.2.1.10
   Acetaldehyde + CoA + NAD+ <=> Acetyl-CoA + H+ + NADH  (cytoplasm)
   Genes: cg0387 [g17]

5. Formate-hydrogen lyase
   Formate + H+ => CO2 + H2  (cytoplasm)
   Genes: cg1707 [g709] and cg2841 [g710] and cg2587 [g711] Closed in the default model.

6. D-lactate dehydrogenase, EC 1.1.1.28
   D-Lactate + NAD+ <=> H+ + NADH + Pyruvate  (cytoplasm)
   Genes: cg1027 [g703]

7. oxaloacetate decarboxylase, EC 1.1.1.38, 1.1.1.40, 4.1.1.3
   H+ + Oxaloacetate => CO2 + Pyruvate  (cytoplasm)